A KEGG organism pathway
Organism: Halomonas sp. SF2003 (Prokaryotes > Bacteria > other Gammaproteobacteria > Halomonas)
Derived from the reference map by orthology, which does not show that the pathway is active here.

Reaction sequence 1 (genes listed for only part of it)
1. GTP => Formamidopyrimidine nucleoside triphosphate. GTP + H2O <=> Formamidopyrimidine nucleoside triphosphate (R00428, EC 3.5.4.16). Catalysed by GTP cyclohydrolase IA: folE (C8233_07100); GTP cyclohydrolase IB: C8233_17640.
2. Formamidopyrimidine nucleoside triphosphate => 2,5-Diaminopyrimidine nucleoside triphosphate. Formamidopyrimidine nucleoside triphosphate + H2O <=> 2,5-Diaminopyrimidine nucleoside triphosphate + Formate (R05046, EC 3.5.4.16). Catalysed by GTP cyclohydrolase IA: folE; GTP cyclohydrolase IB: C8233_17640.
3. 2,5-Diaminopyrimidine nucleoside triphosphate <=> 2,5-Diamino-6-(5'-triphosphoryl-3',4'-trihydroxy-2'-oxopentyl)-amino-4-oxopyrimidine (R05048, EC 3.5.4.16). Catalysed by GTP cyclohydrolase IA: folE; GTP cyclohydrolase IB: C8233_17640.
4. 2,5-Diamino-6-(5'-triphosphoryl-3',4'-trihydroxy-2'-oxopentyl)-amino-4-oxopyrimidine => 7,8-Dihydroneopterin 3'-triphosphate. 7,8-Dihydroneopterin 3'-triphosphate + H2O <=> 2,5-Diamino-6-(5'-triphosphoryl-3',4'-trihydroxy-2'-oxopentyl)-amino-4-oxopyrimidine (R04639, EC 3.5.4.16). Catalysed by GTP cyclohydrolase IA: folE; GTP cyclohydrolase IB: C8233_17640.
5. 7,8-Dihydroneopterin 3'-triphosphate => Dihydroneopterin phosphate. Reaction R04638. No gene is listed for this step.
6. Dihydroneopterin phosphate => 7,8-Dihydroneopterin. Reaction R04621. No gene is listed for this step.
Alternative to steps 5-6: 7,8-Dihydroneopterin 3'-triphosphate => 7,8-Dihydroneopterin. 7,8-Dihydroneopterin 3'-triphosphate + 3 H2O <=> 7,8-Dihydroneopterin + 3 Orthophosphate (R04620, EC 3.1.3.1). Catalysed by alkaline phosphatase: C8233_16940; alkaline phosphatase D: C8233_08445.
7. 7,8-Dihydroneopterin => 6-(Hydroxymethyl)-7,8-dihydropterin. 7,8-Dihydroneopterin <=> Glycolaldehyde + 6-(Hydroxymethyl)-7,8-dihydropterin (R03504, EC 4.1.2.25). Catalysed by 7,8-dihydroneopterin aldolase/epimerase/oxygenase: folB (C8233_13505).
8. 6-(Hydroxymethyl)-7,8-dihydropterin => 6-Hydroxymethyl-7,8-dihydropterin diphosphate. ATP + 6-(Hydroxymethyl)-7,8-dihydropterin <=> AMP + 6-Hydroxymethyl-7,8-dihydropterin diphosphate (R03503, EC 2.7.6.3). Catalysed by 2-amino-4-hydroxy-6-hydroxymethyldihydropteridine diphosphokinase: folK (C8233_10340), folK (C8233_13510).
9. From the product of step 7: 6-(Hydroxymethyl)-7,8-dihydropterin => Dihydropteroate. 6-(Hydroxymethyl)-7,8-dihydropterin + 4-Aminobenzoate <=> Dihydropteroate + H2O (R03066, EC 2.5.1.15). Catalysed by dihydropteroate synthase: folP (C8233_10425).
10. From the product of step 8: 6-Hydroxymethyl-7,8-dihydropterin diphosphate => Dihydropteroate. 6-Hydroxymethyl-7,8-dihydropterin diphosphate + 4-Aminobenzoate <=> Diphosphate + Dihydropteroate (R03067, EC 2.5.1.15). Catalysed by dihydropteroate synthase: folP.
11. Dihydropteroate => Dihydrofolate. ATP + Dihydropteroate + L-Glutamate <=> ADP + Orthophosphate + Dihydrofolate (R02237, EC 6.3.2.12, 6.3.2.17). Catalysed by dihydrofolate synthase / folylpolyglutamate synthase: C8233_05990.
12. Dihydrofolate <=> Tetrahydrofolate. Tetrahydrofolate + NAD+ <=> Dihydrofolate + NADH + H+ (R00936, EC 1.5.1.3). Catalysed by dihydrofolate reductase: C8233_15350; dihydromonapterin reductase / dihydrofolate reductase: C8233_13040. Alternatively: Tetrahydrofolate + NADP+ <=> Dihydrofolate + NADPH + H+ (R00939, EC 1.5.1.3). Catalysed by dihydrofolate reductase: C8233_15350; dihydromonapterin reductase / dihydrofolate reductase: C8233_13040.

Reaction sequence 2
1. GTP => (8S)-3',8-Cyclo-7,8-dihydroguanosine 5'-triphosphate. GTP + S-Adenosyl-L-methionine + Reduced acceptor <=> (8S)-3',8-Cyclo-7,8-dihydroguanosine 5'-triphosphate + 5'-Deoxyadenosine + L-Methionine + Acceptor (R09394, EC 4.1.99.22). Catalysed by GTP 3',8-cyclase: moaA (C8233_16760).
2. (8S)-3',8-Cyclo-7,8-dihydroguanosine 5'-triphosphate => Precursor Z. (8S)-3',8-Cyclo-7,8-dihydroguanosine 5'-triphosphate + H2O <=> Precursor Z + Diphosphate (R11372, EC 4.6.1.17). Catalysed by cyclic pyranopterin monophosphate synthase: C8233_16750.
3. Precursor Z => Molybdopterin. Precursor Z + 2 Thiocarboxy-[sulfur-carrier protein] <=> Molybdopterin + 2 Sulfur-carrier protein (R09395, EC 2.8.1.12). Catalysed by molybdopterin synthase catalytic subunit: C8233_16755.
4. Molybdopterin => Adenylated molybdopterin. ATP + Molybdopterin <=> Diphosphate + Adenylated molybdopterin (R09726, EC 2.7.7.75). Catalysed by molybdopterin adenylyltransferase: moaB (C8233_02745).
5. Adenylated molybdopterin => Molybdoenzyme molybdenum cofactor. Adenylated molybdopterin + Molybdate <=> Molybdoenzyme molybdenum cofactor + AMP + H2O (R09735, EC 2.10.1.1). Catalysed by molybdopterin molybdotransferase: C8233_02750, C8233_16745.

Reaction sequence 3 (genes listed for only part of it)
1. GTP => Formamidopyrimidine nucleoside triphosphate. Reaction R00428 (folE, C8233_17640), as in step 1 of reaction sequence 1.
2. Formamidopyrimidine nucleoside triphosphate => 2,5-Diaminopyrimidine nucleoside triphosphate. Reaction R05046 (folE, C8233_17640), as in step 2 of reaction sequence 1.
3. 2,5-Diaminopyrimidine nucleoside triphosphate => 2,5-Diamino-6-(5'-triphosphoryl-3',4'-trihydroxy-2'-oxopentyl)-amino-4-oxopyrimidine. Reaction R05048 (folE, C8233_17640), as in step 3 of reaction sequence 1.
4. 2,5-Diamino-6-(5'-triphosphoryl-3',4'-trihydroxy-2'-oxopentyl)-amino-4-oxopyrimidine => 7,8-Dihydroneopterin 3'-triphosphate. Reaction R04639 (folE, C8233_17640), as in step 4 of reaction sequence 1.
5. 7,8-Dihydroneopterin 3'-triphosphate => 6-Carboxy-5,6,7,8-tetrahydropterin. Reaction R09959. No gene is listed for this step.
6. 6-Carboxy-5,6,7,8-tetrahydropterin => 7-Carboxy-7-carbaguanine. 6-Carboxy-5,6,7,8-tetrahydropterin <=> 7-Carboxy-7-carbaguanine + Ammonia (R10002, EC 4.3.99.3). Catalysed by 7-carboxy-7-deazaguanine synthase: queE (C8233_16320).
7. 7-Carboxy-7-carbaguanine => 7-Cyano-7-carbaguanine. 2 ATP + Ammonia + 7-Carboxy-7-carbaguanine <=> 2 AMP + 2 Diphosphate + 7-Cyano-7-carbaguanine (R09978, EC 6.3.4.20). Catalysed by 7-cyano-7-deazaguanine synthase: queC (C8233_16325).
8. 7-Cyano-7-carbaguanine => 7-Aminomethyl-7-carbaguanine. 7-Aminomethyl-7-carbaguanine + 2 NADP+ <=> 7-Cyano-7-carbaguanine + 2 NADPH + 2 H+ (R07605, EC 1.7.1.13). Catalysed by 7-cyano-7-deazaguanine reductase: C8233_14725.

Further reactions
GTP => 2,5-Diamino-6-(5-phospho-D-ribosylamino)pyrimidin-4(3H)-one. GTP + 4 H2O <=> Formate + 2,5-Diamino-6-(5-phospho-D-ribosylamino)pyrimidin-4(3H)-one + 2 Orthophosphate (R00425, EC 3.5.4.25). Catalysed by GTP cyclohydrolase II: ribA (C8233_10870); 3,4-dihydroxy 2-butanone 4-phosphate synthase / GTP cyclohydrolase II: ribB (C8233_15705).
7,8-Dihydroneopterin 3'-triphosphate <=> 7,8-Dihydromonapterin 3'-triphosphate (R11082, EC 5.1.99.7). Catalysed by D-erythro-7,8-dihydroneopterin triphosphate epimerase: C8233_07095.
7,8-Dihydroneopterin => 7,8-Dihydroxanthopterin. 7,8-Dihydroneopterin + Oxygen <=> 7,8-Dihydroxanthopterin + Formate + Glycolaldehyde (R11037, EC 1.13.11.81). Catalysed by 7,8-dihydroneopterin aldolase/epimerase/oxygenase: folB.
7,8-Dihydroneopterin <=> 7,8-Dihydromonapterin (R11073, EC 5.1.99.8). Catalysed by 7,8-dihydroneopterin aldolase/epimerase/oxygenase: folB.
7,8-Dihydromonapterin => 5,6,7,8-Tetrahydromonapterin. 5,6,7,8-Tetrahydromonapterin + NADP+ <=> 7,8-Dihydromonapterin + NADPH + H+ (R11019, EC 1.5.1.50). Catalysed by dihydromonapterin reductase / dihydrofolate reductase: C8233_13040.
Dihydrofolate <=> Folate. Dihydrofolate + NAD+ <=> Folate + NADH + H+ (R02235, EC 1.5.1.3). Catalysed by dihydrofolate reductase: C8233_15350.
Folate => Tetrahydrofolate. Tetrahydrofolate + 2 NAD+ <=> Folate + 2 NADH + 2 H+ (R00937, EC 1.5.1.3). Catalysed by dihydrofolate reductase: C8233_15350.
Tetrahydrofolate <=> THF-L-glutamate. ATP + Tetrahydrofolate + L-Glutamate <=> ADP + Orthophosphate + THF-L-glutamate (R00942, EC 6.3.2.17). Catalysed by dihydrofolate synthase / folylpolyglutamate synthase: C8233_05990.
Folate => Tetrahydrofolate. Tetrahydrofolate + 2 NADP+ <=> Folate + 2 NADPH + 2 H+ (R00940, EC 1.5.1.3). Catalysed by dihydrofolate reductase: C8233_15350.
Dihydrofolate <=> Folate. Dihydrofolate + NADP+ <=> Folate + NADPH + H+ (R02236, EC 1.5.1.3). Catalysed by dihydrofolate reductase: C8233_15350.
Tetrahydrobiopterin => 4a-Hydroxytetrahydrobiopterin. L-Phenylalanine + Tetrahydrobiopterin + Oxygen <=> L-Tyrosine + 4a-Hydroxytetrahydrobiopterin (R07211, EC 1.14.16.1). Catalysed by phenylalanine-4-hydroxylase: C8233_16370.
4a-Hydroxytetrahydrobiopterin => Dihydrobiopterin. 4a-Hydroxytetrahydrobiopterin <=> Dihydrobiopterin + H2O (R04734, EC 4.2.1.96). Catalysed by 4a-hydroxytetrahydrobiopterin dehydratase: C8233_16365.
7,8-Dihydrobiopterin => Tetrahydrobiopterin. Tetrahydrobiopterin + NADP+ <=> 7,8-Dihydrobiopterin + NADPH + H+ (R11765, EC 1.5.1.3). Catalysed by dihydrofolate reductase: C8233_15350.
Molybdoenzyme molybdenum cofactor => Guanylyl molybdenum cofactor. Molybdoenzyme molybdenum cofactor + GTP <=> Guanylyl molybdenum cofactor + Diphosphate (R11581, EC 2.7.7.77). Catalysed by molybdenum cofactor guanylyltransferase: C8233_16735.
Molybdoenzyme molybdenum cofactor => Cytidylyl molybdenum cofactor. Molybdoenzyme molybdenum cofactor + CTP <=> Cytidylyl molybdenum cofactor + Diphosphate (R11582, EC 2.7.7.76). Catalysed by molybdenum cofactor cytidylyltransferase: C8233_14305.
Chorismate => 4-Amino-4-deoxychorismate. Chorismate + L-Glutamine <=> 4-Amino-4-deoxychorismate + L-Glutamate (R01716, EC 2.6.1.85). Catalysed by para-aminobenzoate synthetase component I: pabB (C8233_08285).
4-Amino-4-deoxychorismate => 4-Aminobenzoate. 4-Amino-4-deoxychorismate <=> 4-Aminobenzoate + Pyruvate (R05553, EC 4.1.3.38). Catalysed by 4-amino-4-deoxychorismate lyase: pabC (C8233_06610).
5,6,7,8-Tetrahydromethanopterin => Tetrahydrosarcinapterin. ATP + 5,6,7,8-Tetrahydromethanopterin + L-Glutamate <=> ADP + Orthophosphate + Tetrahydrosarcinapterin (R09594, EC 6.3.2.33). Catalysed by tetrahydromethanopterin:alpha-L-glutamate ligase: C8233_03465.
THF-polyglutamate <=> THF-polyglutamate. ATP + THF-polyglutamate(n) + L-Glutamate <=> ADP + Orthophosphate + THF-polyglutamate(n+1) (R04241, EC 6.3.2.17). Catalysed by dihydrofolate synthase / folylpolyglutamate synthase: C8233_05990.

This pathway is Folate biosynthesis - Halomonas sp. SF2003.
KEGG pathway haf00790
Class: Metabolism > Metabolism of cofactors and vitamins

Modules complete in this genome
Tetrahydrofolate biosynthesis, GTP => THF (M00126)
Molybdenum cofactor biosynthesis, GTP => molybdenum cofactor (M00880)
